One subsystem of recon (ImNotaGit/MTA), a genome-scale metabolic model of Homo sapiens: 24 reactions and 23 genes.

- N-Acetyl-D-galactosamine + ATP → N-Acetyl-D-galactosamine 1-phosphate + ADP + H+ in the cytosol. N-acetylgalactosamine kinase (EC 2.7.1.157, 2.7.1.162), no gene assigned.
- N-Acetyl-D-galactosamine 1-phosphate + H+ + UTP → Diphosphate + UDP-N-acetyl-D-galactosamine in the cytosol. UDP-N-acetylgalactosamine diphosphorylase (EC 2.7.7.83), no gene assigned.
- UDP-N-acetyl-D-glucosamine ⇌ UDP-N-acetyl-D-galactosamine in the cytosol. UDP-N-acetylglucosamine 4-epimerase (EC 5.1.3.2, 5.1.3.7), encoded by (GALE) or (GALE).
- H2O + D-Mannose 6-phosphate + Phosphoenolpyruvate → 2-keto-3-deoxy-D-glycero-D-galactononic acid 9-phosphate + Phosphate in the cytosol. N-Acetylneuraminate 9-phosphate pyruvate-lyase (pyruvate-phosphorylating), encoded by NANS.
- H2O + 2-keto-3-deoxy-D-glycero-D-galactononic acid 9-phosphate → 2-keto-3-deoxy-D-glycero-D-galactononic acid + Phosphate in the cytosol. 2-keto-3deoxy-D-glycero-D-galactononic acid phosphohydrolase, no gene assigned.
- chitin + 2 H2O → 3 N-Acetyl-D-glucosamine in the cytosol. chitinase, encoded by (CHIA) or (MANSC1) or (CHIT1).
- N-Acetyl-D-glucosamine + ATP → N-Acetyl-D-glucosamine 6-phosphate + ADP + H+ in the cytosol. N-acetylglucosamine kinase (EC 2.7.1.59), encoded by NAGK.
- N-Acetyl-D-glucosamine 6-phosphate + H2O → Acetate + D-Glucosamine 6-phosphate in the cytosol. N-acetylglucosamine-6-phosphate deacetylase (EC 3.5.1.25), encoded by AMDHD2.
- Acetyl-CoA + D-Glucosamine 6-phosphate → N-Acetyl-D-glucosamine 6-phosphate + CoA + H+ in the cytosol. N-acetylglucosamine-6-phosphate synthase, encoded by GNPNAT1.
- N-Acetyl-D-glucosamine 6-phosphate ⇌ N-Acetyl-D-glucosamine 1-phosphate in the cytosol. phosphoacetylglucosamine mutase (EC 5.4.2.3), encoded by PGM3.
- N-Acetyl-D-glucosamine 1-phosphate + H+ + UTP → Diphosphate + UDP-N-acetyl-D-glucosamine in the cytosol. UDP-N-acetylglucosamine diphosphorylase (EC 2.7.7.23), encoded by (UAP1) or (UAP1L1).
- H2O + UDP-N-acetyl-D-glucosamine → N-Acetyl-D-mannosamine + H+ + UDP in the cytosol. UDP-N-acetyl-D-glucosamine 2-epimerase (Hydrolysis), encoded by GNE.
- N-Acetyl-D-glucosamine ⇌ N-Acetyl-D-mannosamine in the cytosol. N-acetylglucosamine 2-epimerase (EC 5.1.3.8), encoded by RENBP.
- N-Acetyl-D-mannosamine + ATP → N-Acetyl-D-mannosamine 6-phosphate + ADP + H+ in the cytosol. N-acetyl-D-mannosamine kinase (EC 2.7.1.60), encoded by (GNE) or (NAGK).
- N-Acetyl-D-mannosamine 6-phosphate + H2O + Phosphoenolpyruvate → N-Acetylneuraminate 9-phosphate + Phosphate in the cytosol. N-Acetylneuraminate 9-phosphate pyruvate-lyase (pyruvate-phosphorylating) (EC 2.5.1.57), encoded by NANS.
- N-Acetylneuraminate 9-phosphate + H2O → N-Acetylneuraminate + Phosphate in the cytosol. N-Acetylneuraminate 9-phosphate phosphohydrolase (EC 3.1.3.29), no gene assigned.
- N-Acetylneuraminate + CTP → CMP-N-acetylneuraminate + Diphosphate in the cytosol. CMP sialic acid synthase, encoded by CMAS.
- N-Acetylneuraminate ⇌ N-Acetyl-D-mannosamine + Pyruvate in the cytosol. N-Acetylneuraminate lyase (reversible), no gene assigned.
- D-Glucosamine 6-phosphate + H2O → D-Fructose 6-phosphate + Ammonium in the cytosol. glucosamine-6-phosphate deaminase (EC 3.5.99.6), encoded by (GNPDA1) or (GNPDA2).
- D-Fructose 6-phosphate + L-Glutamine → D-Glucosamine 6-phosphate + L-Glutamate in the cytosol. glutamine-fructose-6-phosphate transaminase (EC 2.6.1.16), encoded by (GFPT1) or (GFPT2).
- N-Acetylneuraminate + CTP → CMP-N-acetylneuraminate + Diphosphate in the nucleus. CMP sialic acid synthase, nuclear (EC 2.7.7.43), encoded by CMAS.
- N-Acetyl-D-galactosamine + ITP → N-Acetyl-D-galactosamine 1-phosphate + H+ + IDP in the cytosol. N-acetylgalactosamine kinase (ITP), no gene assigned.
- chitin + 2 H2O → 3 N-Acetyl-D-glucosamine in the extracellular space. chitinase, extracellular, encoded by CHIA.
- ATP + D-Glucosamine → ADP + D-Glucosamine 6-phosphate + H+ in the cytosol. hexokinase (D-glucosamine:ATP) (EC 2.7.1.1, 2.7.1.8), encoded by (GCK) or (HK2) or (HK1) or (GCK) or (HKDC1) or (HK1) or (GCK) or (HK1) or (HK1) or (HK3) or (HK1).

Subsystem: Aminosugar Metabolism